One subsystem of SR_BR_Cellulose (itsamit/BovineGut), a genome-scale metabolic model of an organism or community that the file does not name: 4 reactions and 2 genes.
The model file names no subsystems; reactions are grouped by the subsystem or pathway that their identifiers have in BiGG, VMH, KEGG or MetaCyc, so a group may be only a fragment of its pathway.

1. rxn07261, EC 2.7.8.1
   Plasmenylethanolamine + CMP + 2 H+ <-> CDPethanolamine + 1-Alkenyl-2-acylglycerol  (c0sr)
   Genes: fig|6666666.1104745.peg.2607

2. CDPethanolamine 1 alkyl 2 acylglycerol ethanolaminephosphotransferase, EC 2.7.8.1
   1-Alkyl-2-acylglycerol + CDPethanolamine <-> 1-Alkyl-2-acylglycerophosphoethanolamine + CMP + 2 H+  (c0sr)
   Genes: fig|6666666.1104745.peg.2607

3. rxn07261, EC 2.7.8.1
   Plasmenylethanolamine + CMP + 2 H+ <-> CDPethanolamine + 1-Alkenyl-2-acylglycerol  (c0br)
   Genes: fig|6666666.1104739.peg.577

4. CDPethanolamine 1 alkyl 2 acylglycerol ethanolaminephosphotransferase, EC 2.7.8.1
   1-Alkyl-2-acylglycerol + CDPethanolamine <-> 1-Alkyl-2-acylglycerophosphoethanolamine + CMP + 2 H+  (c0br)
   Genes: fig|6666666.1104739.peg.577

Subsystem: Ether lipid metabolism